One subsystem of GCA_900637515.1 (dienerlab/2026_strain_course), a genome-scale metabolic model of an organism or community that the file does not name: 3 reactions and 3 genes.

1. UDP-3-O-[(3R)-3-hydroxymyristoyl]-N-acetylglucosamine amidohydrolase, EC 3.5.1.108
   H2O + UDP-3-O-(beta-hydroxymyristoyl)-N-acetylglucosamine ⇌ Acetate + UDP-3-O-(beta-hydroxymyristoyl)-D-glucosamine  (cytosol)
   Genes: LR134375_1_1356

2. UDP-2,3-bis(3-hydroxytetradecanoyl)glucosamine:2,3-bis-(3-hydroxytetradecanoyl)-alpha-D-glucosaminyl-1-phosphate 2,3-bis(3-hydroxytetradecanoyl)-glucosaminyltransferase, EC 2.4.1.182
   UDP-2,3-bis(3-hydroxytetradecanoyl)glucosamine + Lipid X ⇌ UDP + Lipid A disaccharide  (cytosol)
   Genes: LR134375_1_1352

3. ATP:2,3,2',3'-tetrakis(3-hydroxytetradecanoyl)-D-glucosaminyl-beta-D-1,6-glucosaminyl-alpha-phosphate 4-O'-phosphotransferase, EC 2.7.1.130
   ATP + Lipid A disaccharide → H+ + ADP + Lipid IV(A)  (cytosol)
   Genes: LR134375_1_1349

Genes: LR134375_1_1356, LR134375_1_1352, LR134375_1_1349

Subsystem: lipid IVA biosynthesis (Vibrio cholerae serogroup O1 El Tor)